Model Exported from COBRA Toolbox (emilpaulitz/PCM): fatty acid synthesis
Organism: an organism or community that the file does not name
42 reactions and 23 genes.

1. A-CoA carboxylase (ACoAC_h), EC 6.4.1.2
   Adenosine 5-triphosphate + [FA0705] CoA 2:0 [Acetyl coenzyme A] + Bicarbonate → Adenosine 5-diphosphate + Orthophosphate + H+, proton + [FA0705] CoA 3:1;O2 [Malonyl-Coenzyme A]  (chloroplast)
   Genes: (AtCg00500 and At2g38040 and At5g15530 and lcl_NC_044373.1_prot_XP_030497048.1_1083) or (AtCg00500 and At2g38040 and At5g16390 and lcl_NC_044373.1_prot_XP_030497048.1_1083)

2. enoyl-(acyl carrier protein) reductase (ENR_NADH_h1), EC 1.3.1.9
   Nicotinamide adenine dinucleotide - reduced + H+, proton + [FA0706] 4:1(2E)-acp [But-2-enoyl-(acyl-carrier-protein)] → Nicotinamide adenine dinucleotide + [FA0706] 4:0-acp [Butyryl-(acyl-carrier-protein)]  (chloroplast)
   Genes: LOC115700720 or LOC115719029 or lcl_NC_044375.1_prot_XP_030503768.1_3199 or lcl_NC_044379.1_prot_XP_030484209.1_595 or lcl_NC_044379.1_prot_XP_030484210.1_596

3. ketoacyl-(ACP) synthase I (KASI_h1), EC 2.3.1.41
   H+, proton + Malonyl-acyl-carrier-protein + [FA0706] 4:0-acp [Butyryl-(acyl-carrier-protein)] → CO2, carbon dioxide + holo-[acyl-carrier-protein] + [FA0706] 6:1;O-acp [3-Oxohexanoyl-(acyl-carrier-protein)]  (chloroplast)
   Genes: LOC115697294 or lcl_NC_044378.1_prot_XP_030480101.1_1910
   Evidence: PMID 21081696

4. malonyl-CoA:[acyl-carrier-protein] S-malonyltransferase (R01626), EC 2.3.1.39, 2.3.1.85, 2.3.1.86, 2.3.1.-
   [FA0705] CoA 3:1;O2 [Malonyl-Coenzyme A] + holo-[acyl-carrier-protein] ⇌ Coenzyme A + Malonyl-acyl-carrier-protein  (chloroplast)

5. ketoacyl-(ACP) synthase I (KASI_h2), EC 2.3.1.41
   H+, proton + Malonyl-acyl-carrier-protein + [FA0706] 6:0-acp [Hexanoyl-(acyl-carrier-protein)] → CO2, carbon dioxide + holo-[acyl-carrier-protein] + [FA0706] 8:1;O-acp [3-Oxooctanoyl-(acyl-carrier-protein)]  (chloroplast)
   Genes: LOC115697294 or lcl_NC_044378.1_prot_XP_030480101.1_1910
   Evidence: PMID 21081696

6. Acyl-[acyl-carrier-protein]:malonyl-[acyl-carrier-protein] C-acyltransferase (decarboxylating) (R04355), EC 2.3.1.41
   H+, proton + Malonyl-acyl-carrier-protein + Acetyl-[acyl-carrier protein] ⇌ CO2, carbon dioxide + holo-[acyl-carrier-protein] + [FA0706] 4:0-acp [Acetoacetyl-(acyl-carrier-protein)]  (chloroplast)
   Genes: LOC115697294 or lcl_NC_044378.1_prot_XP_030480101.1_1910

7. 3-oxoacyl-(acyl-carrier-protein) reductase (KAR_h1), EC 1.1.1.100
   Nicotinamide adenine dinucleotide phosphate - reduced + H+, proton + [FA0706] 4:0-acp [Acetoacetyl-(acyl-carrier-protein)] → Nicotinamide adenine dinucleotide phosphate + [FA0706] 4:0;3OH-acp [(3R)-3-Hydroxybutanoyl-(acyl-carrier-protein)]  (chloroplast)
   Genes: LOC115714062

8. 3-hydroxyacyl-(acyl-carrier-protein) dehydratase (HAD_h1), EC 4.2.1.59
   [FA0706] 4:0;3OH-acp [(3R)-3-Hydroxybutanoyl-(acyl-carrier-protein)] → H2O, water + [FA0706] 4:1(2E)-acp [But-2-enoyl-(acyl-carrier-protein)]  (chloroplast)
   Genes: LOC115714347 or lcl_NC_044373.1_prot_XP_030498882.1_1785 or lcl_NC_044377.1_prot_XP_030510920.1_2029
   Evidence: PMID 19101548

9. decanoyl-[acyl-carrier protein] hydrolase (R08158), EC 3.1.2.21
   H2O, water + [FA0706] 10:0-acp [Decanoyl-(acyl-carrier-protein)] ⇌ H+, proton + holo-[acyl-carrier-protein] + Decanoic acid  (chloroplast)
   Genes: LOC115706172

10. enoyl-(acyl carrier protein) reductase (ENR_NADH_h2), EC 1.3.1.9
   Nicotinamide adenine dinucleotide - reduced + H+, proton + [FA0706] 6:1(2E)-acp [trans-Hex-2-enoyl-(acyl-carrier-protein)] → Nicotinamide adenine dinucleotide + [FA0706] 6:0-acp [Hexanoyl-(acyl-carrier-protein)]  (chloroplast)
   Genes: LOC115700720 or LOC115719029 or lcl_NC_044375.1_prot_XP_030503768.1_3199 or lcl_NC_044379.1_prot_XP_030484209.1_595 or lcl_NC_044379.1_prot_XP_030484210.1_596

11. enoyl-(acyl carrier protein) reductase (ENR_NADH_h3), EC 1.3.1.9
   Nicotinamide adenine dinucleotide - reduced + H+, proton + [FA0706] 8:1(2E)-acp [trans-Oct-2-enoyl-(acyl-carrier-protein)] → Nicotinamide adenine dinucleotide + [FA0706] 8:0-acp [Octanoyl-(acyl-carrier-protein)]  (chloroplast)
   Genes: LOC115700720 or LOC115719029 or lcl_NC_044375.1_prot_XP_030503768.1_3199 or lcl_NC_044379.1_prot_XP_030484209.1_595 or lcl_NC_044379.1_prot_XP_030484210.1_596

12. ketoacyl-(ACP) synthase I (KASI_h3), EC 2.3.1.41
   H+, proton + Malonyl-acyl-carrier-protein + [FA0706] 8:0-acp [Octanoyl-(acyl-carrier-protein)] → CO2, carbon dioxide + holo-[acyl-carrier-protein] + [FA0706] 10:1;O-acp [3-Oxodecanoyl-(acyl-carrier-protein)]  (chloroplast)
   Genes: LOC115697294 or lcl_NC_044378.1_prot_XP_030480101.1_1910
   Evidence: PMID 21081696

13. dodecanoyl-[acyl-carrier-protein] hydrolase (R04014), EC 3.1.2.21
   H2O, water + [FA0706] 12:0-acp [Lauroyl-(acyl-carrier-protein)] ⇌ H+, proton + holo-[acyl-carrier-protein] + Dodecanoic acid  (chloroplast)
   Genes: LOC115706172

14. enoyl-(acyl carrier protein) reductase (ENR_NADH_h4), EC 1.3.1.9
   Nicotinamide adenine dinucleotide - reduced + H+, proton + [FA0706] 10:1(2E)-acp [10:1(2E)-acp [trans-Dec-2-enoyl-(acyl-carrier-protein)]] → Nicotinamide adenine dinucleotide + [FA0706] 10:0-acp [Decanoyl-(acyl-carrier-protein)]  (chloroplast)
   Genes: LOC115700720 or LOC115719029 or lcl_NC_044375.1_prot_XP_030503768.1_3199 or lcl_NC_044379.1_prot_XP_030484209.1_595 or lcl_NC_044379.1_prot_XP_030484210.1_596

15. ketoacyl-(ACP) synthase I (KASI_h4), EC 2.3.1.41
   H+, proton + Malonyl-acyl-carrier-protein + [FA0706] 10:0-acp [Decanoyl-(acyl-carrier-protein)] → CO2, carbon dioxide + holo-[acyl-carrier-protein] + [FA0706] 12:1;O-acp [3-Oxododecanoyl-(acyl-carrier-protein)]  (chloroplast)
   Genes: LOC115697294 or lcl_NC_044378.1_prot_XP_030480101.1_1910
   Evidence: PMID 21081696

16. octanoyl-[acyl-carrier protein] hydrolase (R08157), EC 3.1.2.21
   H2O, water + [FA0706] 8:0-acp [Octanoyl-(acyl-carrier-protein)] ⇌ holo-[acyl-carrier-protein] + Octanoic acid  (chloroplast)
   Genes: LOC115706172

17. 3-oxoacyl-(acyl-carrier-protein) reductase (KAR_h5), EC 1.1.1.100
   Nicotinamide adenine dinucleotide phosphate - reduced + H+, proton + [FA0706] 12:1;O-acp [3-Oxododecanoyl-(acyl-carrier-protein)] → Nicotinamide adenine dinucleotide phosphate + [FA0706] 12:0;O-acp [(R)-3-Hydroxydodecanoyl-(acyl-carrier-protein)]  (chloroplast)
   Genes: LOC115714062

18. 3-hydroxyacyl-(acyl-carrier-protein) dehydratase (HAD_h5), EC 4.2.1.59
   [FA0706] 12:0;O-acp [(R)-3-Hydroxydodecanoyl-(acyl-carrier-protein)] → H2O, water + [FA0706] 12:1(2E)-acp [trans-Dodec-2-enoyl-(acyl-carrier-protein)]  (chloroplast)
   Genes: LOC115714347 or lcl_NC_044373.1_prot_XP_030498882.1_1785 or lcl_NC_044377.1_prot_XP_030510920.1_2029
   Evidence: PMID 19101548

19. hexadecanoyl-[acyl-carrier protein],reduced-ferredoxin:oxygen oxidoreductase (9,10 cis-dehydrogenating) (R08161), EC 1.14.19.2
   O2, oxygen + 2 H+, proton + 2 Reduced ferredoxin + [FA0706] 16:0-acp [Hexadecanoyl-[acyl-carrier-protein]] ⇌ 2 H2O, water + 2 Oxidized ferredoxin + Hexadecenoyl-[acyl-carrier protein]  (chloroplast)
   Genes: LOC115698723 or LOC115705684 or LOC115708035 or lcl_NC_044371.1_prot_XP_030492063.1_5127 or lcl_NC_044379.1_prot_XP_030481727.1_3369

20. enoyl-(acyl carrier protein) reductase (ENR_NADH_h5), EC 1.3.1.9
   Nicotinamide adenine dinucleotide - reduced + H+, proton + [FA0706] 12:1(2E)-acp [trans-Dodec-2-enoyl-(acyl-carrier-protein)] → Nicotinamide adenine dinucleotide + [FA0706] 12:0-acp [Lauroyl-(acyl-carrier-protein)]  (chloroplast)
   Genes: LOC115700720 or LOC115719029 or lcl_NC_044375.1_prot_XP_030503768.1_3199 or lcl_NC_044379.1_prot_XP_030484209.1_595 or lcl_NC_044379.1_prot_XP_030484210.1_596

21. ketoacyl-(ACP) synthase I (KASI_h5), EC 2.3.1.41
   H+, proton + Malonyl-acyl-carrier-protein + [FA0706] 12:0-acp [Lauroyl-(acyl-carrier-protein)] → CO2, carbon dioxide + holo-[acyl-carrier-protein] + [FA0706] 14:1;O-acp [3-Oxotetradecanoyl-(acyl-carrier-protein)]  (chloroplast)
   Genes: LOC115697294 or lcl_NC_044378.1_prot_XP_030480101.1_1910
   Evidence: PMID 21081696

22. 3-oxoacyl-(acyl-carrier-protein) reductase (KAR_h6), EC 1.1.1.100
   Nicotinamide adenine dinucleotide phosphate - reduced + H+, proton + [FA0706] 14:1;O-acp [3-Oxotetradecanoyl-(acyl-carrier-protein)] → Nicotinamide adenine dinucleotide phosphate + [FA0706] 14:0;O-acp [(3R)-3-Hydroxytetradecanoyl-(acyl-carrier-protein)]  (chloroplast)
   Genes: LOC115714062

23. 3-hydroxyacyl-(acyl-carrier-protein) dehydratase (HAD_h6), EC 4.2.1.59
   [FA0706] 14:0;O-acp [(3R)-3-Hydroxytetradecanoyl-(acyl-carrier-protein)] → H2O, water + [FA0706] 14:1(2E)-acp [trans-Tetradec-2-enoyl-(acyl-carrier-protein)]  (chloroplast)
   Genes: LOC115714347 or lcl_NC_044373.1_prot_XP_030498882.1_1785 or lcl_NC_044377.1_prot_XP_030510920.1_2029
   Evidence: PMID 19101548

24. enoyl-(acyl carrier protein) reductase (ENR_NADH_h6), EC 1.3.1.9
   Nicotinamide adenine dinucleotide - reduced + H+, proton + [FA0706] 14:1(2E)-acp [trans-Tetradec-2-enoyl-(acyl-carrier-protein)] → Nicotinamide adenine dinucleotide + [FA0706] 14:0-acp [Tetradecanoyl-(acyl-carrier-protein)]  (chloroplast)
   Genes: LOC115700720 or LOC115719029 or lcl_NC_044375.1_prot_XP_030503768.1_3199 or lcl_NC_044379.1_prot_XP_030484209.1_595 or lcl_NC_044379.1_prot_XP_030484210.1_596

25. ketoacyl-(ACP) synthase I (KASI_h6), EC 2.3.1.41
   H+, proton + Malonyl-acyl-carrier-protein + [FA0706] 14:0-acp [Tetradecanoyl-(acyl-carrier-protein)] → CO2, carbon dioxide + holo-[acyl-carrier-protein] + [FA0706] 16:1;O-acp [3-Oxohexadecanoyl-(acyl-carrier-protein)]  (chloroplast)
   Genes: LOC115697294 or lcl_NC_044378.1_prot_XP_030480101.1_1910
   Evidence: PMID 21081696

26. 3-oxoacyl-(acyl-carrier-protein) reductase (KAR_h7), EC 1.1.1.100
   Nicotinamide adenine dinucleotide phosphate - reduced + H+, proton + [FA0706] 16:1;O-acp [3-Oxohexadecanoyl-(acyl-carrier-protein)] → Nicotinamide adenine dinucleotide phosphate + [FA0706] 16:0;O-acp [(3R)-3-Hydroxypalmitoyl-(acyl-carrier-protein)]  (chloroplast)
   Genes: LOC115714062

27. 3-hydroxyacyl-(acyl-carrier-protein) dehydratase (HAD_h7), EC 4.2.1.59
   [FA0706] 16:0;O-acp [(3R)-3-Hydroxypalmitoyl-(acyl-carrier-protein)] → H2O, water + [FA0706] 16:1(2E)-acp [trans-Hexadec-2-enoyl-(acyl-carrier-protein)]  (chloroplast)
   Genes: LOC115714347 or lcl_NC_044373.1_prot_XP_030498882.1_1785 or lcl_NC_044377.1_prot_XP_030510920.1_2029
   Evidence: PMID 19101548

28. enoyl-(acyl carrier protein) reductase (ENR_NADH_h7), EC 1.3.1.9
   Nicotinamide adenine dinucleotide - reduced + H+, proton + [FA0706] 16:1(2E)-acp [trans-Hexadec-2-enoyl-(acyl-carrier-protein)] → Nicotinamide adenine dinucleotide + [FA0706] 16:0-acp [Hexadecanoyl-[acyl-carrier-protein]]  (chloroplast)
   Genes: LOC115700720 or LOC115719029 or lcl_NC_044375.1_prot_XP_030503768.1_3199 or lcl_NC_044379.1_prot_XP_030484209.1_595 or lcl_NC_044379.1_prot_XP_030484210.1_596

29. ketoacyl-(ACP) synthase II (KASII_h), EC 2.3.1.179
   H+, proton + Malonyl-acyl-carrier-protein + [FA0706] 16:0-acp [Hexadecanoyl-[acyl-carrier-protein]] → CO2, carbon dioxide + holo-[acyl-carrier-protein] + [FA0706] 18:1;O-acp [3-Oxostearoyl-(acyl-carrier-protein)]  (chloroplast)

30. 3-oxoacyl-(acyl-carrier-protein) reductase (KAR_h8), EC 1.1.1.100
   Nicotinamide adenine dinucleotide phosphate - reduced + H+, proton + [FA0706] 18:1;O-acp [3-Oxostearoyl-(acyl-carrier-protein)] → Nicotinamide adenine dinucleotide phosphate + [FA0706] 18:0;O-acp [(R)-3-Hydroxyoctadecanoyl-(acyl-carrier-protein)]  (chloroplast)
   Genes: LOC115714062

31. 3-hydroxyacyl-(acyl-carrier-protein) dehydratase (HAD_h8), EC 4.2.1.59
   [FA0706] 18:0;O-acp [(R)-3-Hydroxyoctadecanoyl-(acyl-carrier-protein)] → H2O, water + [FA0706] 18:1(2E)-acp [trans-Octadec-2-enoyl-(acyl-carrier-protein)]  (chloroplast)
   Genes: LOC115714347 or lcl_NC_044373.1_prot_XP_030498882.1_1785 or lcl_NC_044377.1_prot_XP_030510920.1_2029
   Evidence: PMID 19101548

32. enoyl-(acyl carrier protein) reductase (ENR_NADH_h8), EC 1.3.1.9
   Nicotinamide adenine dinucleotide - reduced + H+, proton + [FA0706] 18:1(2E)-acp [trans-Octadec-2-enoyl-(acyl-carrier-protein)] → Nicotinamide adenine dinucleotide + [FA0706] 18:0-acp [Stearoyl-(acyl-carrier-protein)]  (chloroplast)
   Genes: LOC115700720 or LOC115719029 or lcl_NC_044375.1_prot_XP_030503768.1_3199 or lcl_NC_044379.1_prot_XP_030484209.1_595 or lcl_NC_044379.1_prot_XP_030484210.1_596

33. stearoyl-(acyl-carrier-protein) 9-desaturase (SAD_h), EC 1.14.19.2
   O2, oxygen + 2 H+, proton + 2 Reduced ferredoxin + [FA0706] 18:0-acp [Stearoyl-(acyl-carrier-protein)] → 2 H2O, water + 2 Oxidized ferredoxin + [FA0706] 18:1(9Z)-acp [Oleoyl-(acyl-carrier-protein)]  (chloroplast)
   Genes: LOC115698723 or LOC115705684 or LOC115708035 or lcl_NC_044371.1_prot_XP_030492063.1_5127 or lcl_NC_044379.1_prot_XP_030481727.1_3369
   Evidence: PMID 17072561

34. 3-oxoacyl-(acyl-carrier-protein) reductase (KAR_h2), EC 1.1.1.100
   Nicotinamide adenine dinucleotide phosphate - reduced + H+, proton + [FA0706] 6:1;O-acp [3-Oxohexanoyl-(acyl-carrier-protein)] → Nicotinamide adenine dinucleotide phosphate + [FA0706] 6:0;O-acp [(R)-3-Hydroxyhexanoyl-(acyl-carrier-protein)]  (chloroplast)
   Genes: LOC115714062

35. 3-hydroxyacyl-(acyl-carrier-protein) dehydratase (HAD_h2), EC 4.2.1.59
   [FA0706] 6:0;O-acp [(R)-3-Hydroxyhexanoyl-(acyl-carrier-protein)] → H2O, water + [FA0706] 6:1(2E)-acp [trans-Hex-2-enoyl-(acyl-carrier-protein)]  (chloroplast)
   Genes: LOC115714347 or lcl_NC_044373.1_prot_XP_030498882.1_1785 or lcl_NC_044377.1_prot_XP_030510920.1_2029
   Evidence: PMID 19101548

36. 3-oxoacyl-(acyl-carrier-protein) reductase (KAR_h3), EC 1.1.1.100
   Nicotinamide adenine dinucleotide phosphate - reduced + H+, proton + [FA0706] 8:1;O-acp [3-Oxooctanoyl-(acyl-carrier-protein)] → Nicotinamide adenine dinucleotide phosphate + [FA0706] 8:1;O-acp [(3R)-3-Hydroxyoctanoyl-(acyl-carrier-protein)]  (chloroplast)
   Genes: LOC115714062

37. 3-hydroxyacyl-(acyl-carrier-protein) dehydratase (HAD_h3), EC 4.2.1.59
   [FA0706] 8:1;O-acp [(3R)-3-Hydroxyoctanoyl-(acyl-carrier-protein)] → H2O, water + [FA0706] 8:1(2E)-acp [trans-Oct-2-enoyl-(acyl-carrier-protein)]  (chloroplast)
   Genes: LOC115714347 or lcl_NC_044373.1_prot_XP_030498882.1_1785 or lcl_NC_044377.1_prot_XP_030510920.1_2029
   Evidence: PMID 19101548

38. 3-oxoacyl-(acyl-carrier-protein) reductase (KAR_h4), EC 1.1.1.100
   Nicotinamide adenine dinucleotide phosphate - reduced + H+, proton + [FA0706] 10:1;O-acp [3-Oxodecanoyl-(acyl-carrier-protein)] → Nicotinamide adenine dinucleotide phosphate + [FA0706] 10:0;O-acp [(R)-3-Hydroxydecanoyl-(acyl-carrier-protein)]  (chloroplast)
   Genes: LOC115714062

39. 3-hydroxyacyl-(acyl-carrier-protein) dehydratase (HAD_h4), EC 4.2.1.59
   [FA0706] 10:0;O-acp [(R)-3-Hydroxydecanoyl-(acyl-carrier-protein)] → H2O, water + [FA0706] 10:1(2E)-acp [10:1(2E)-acp [trans-Dec-2-enoyl-(acyl-carrier-protein)]]  (chloroplast)
   Genes: LOC115714347 or lcl_NC_044373.1_prot_XP_030498882.1_1785 or lcl_NC_044377.1_prot_XP_030510920.1_2029
   Evidence: PMID 19101548

40. ketoacyl-(ACP) synthase III (KASIII_h), EC 2.3.1.180
   [FA0705] CoA 2:0 [Acetyl coenzyme A] + H+, proton + Malonyl-acyl-carrier-protein → Coenzyme A + CO2, carbon dioxide + [FA0706] 4:0-acp [Acetoacetyl-(acyl-carrier-protein)]  (chloroplast)
   Genes: LOC115717112
   Evidence: PMID 20547590

41. acyl-[acyl-carrier-protein]:NAD+ oxidoreductase (R01403), EC 1.3.1.9
   Nicotinamide adenine dinucleotide + Acyl-[acyl-carrier protein] ⇌ Nicotinamide adenine dinucleotide - reduced + H+, proton + trans-2,3-Dehydroacyl-[acyl-carrier protein]  (chloroplast)
   Genes: LOC115700720 or LOC115719029 or lcl_NC_044375.1_prot_XP_030503768.1_3199 or lcl_NC_044379.1_prot_XP_030484209.1_595 or lcl_NC_044379.1_prot_XP_030484210.1_596

42. (3R)-3-hydroxyacyl-[acyl-carrier-protein]:NADP+ oxidoreductase (R02767), EC 1.1.1.100
   Nicotinamide adenine dinucleotide phosphate + (3R)-3-Hydroxyacyl-[acyl-carrier protein] → Nicotinamide adenine dinucleotide phosphate - reduced + H+, proton + 3-Oxoacyl-[acyl-carrier protein]  (chloroplast)
   Genes: LOC115714062
   Note: Imported from aragem model, gpr from Uniprot